SRR9206507.asm1 (Gibbons-Lab/2021_microbiome_course_data): Folate Metabolism
Organism: an organism or community that the file does not name
18 reactions and 19 genes.
The model file names no subsystems; reactions are grouped by the subsystem or pathway that their identifiers have in BiGG, VMH, KEGG or MetaCyc, so a group may be only a fragment of its pathway.

1. Alkaline phosphatase  Dihydroneopterin, EC 3.1.3.1
   2-Amino-4-hydroxy-6-(erythro-1,2,3-trihydroxypropyl)dihydropteridine triphosphate + 3 H2O => Dihydroneopterin + 2 H+ + 3 Phosphate  (cytosol)
   Genes: k141_74_124

2. Folate reductase, EC 1.5.1.3
   Folate + NADPH + H+ => 7,8-Dihydrofolate + NADP+  (cytosol)
   Genes: k141_31_106

3. Formimidoyltransferase cyclodeaminase reversible, EC 4.3.1.4
   5-Formiminotetrahydrofolate + 2 H+ => 5,10-Methenyltetrahydrofolate + Ammonium  (cytosol)
   Genes: k141_18_66

4. Methenyltetrahydrofolate cyclohydrolase, EC 1.5.1.15, 3.5.4.9
   H2O + 5,10-Methenyltetrahydrofolate <=> 10-Formyltetrahydrofolate + H+  (cytosol)
   Genes: k141_18_68 or k141_53_345 or k141_73_139

5. Formyltetrahydrofolate deformylase, EC 3.5.1.10
   10-Formyltetrahydrofolate + H2O => Formate + H+ + 5,6,7,8-Tetrahydrofolate  (cytosol)
   Genes: k141_27_26

6. Formate-tetrahydrofolate ligase, EC 6.3.4.3
   ATP + Formate + 5,6,7,8-Tetrahydrofolate => 10-Formyltetrahydrofolate + ADP + Phosphate  (cytosol)
   Genes: k141_53_345 or k141_73_139

7. Glycine Cleavage System, EC 1.4.4.2, 1.8.1.4, 2.1.2.10
   Glycine + NAD+ + 5,6,7,8-Tetrahydrofolate => CO2 + 5,10-Methylenetetrahydrofolate + NADH + Ammonium  (cytosol)
   Genes: k141_64_80 or (k141_29_99 and k141_64_202 and k141_64_80 and k141_69_273)

8. Methylenetetrahydrofolate dehydrogenase (NADP), EC 1.5.1.5
   5,10-Methylenetetrahydrofolate + NADP+ <=> 5,10-Methenyltetrahydrofolate + NADPH  (cytosol)
   Genes: k141_53_345 or k141_73_139

9. Methenyltetrahydrofolate cyclohydrolase, EC 1.5.1.15, 3.5.4.9
   H2O + 5,10-Methenyltetrahydrofolate => 10-Formyltetrahydrofolate + H+  (cytosol)
   Genes: k141_73_139

10. Tetrahydrofolate aminomethyltransferase, EC 2.1.2.10
   H2O + 5,10-Methenyltetrahydrofolate => 5-Formyltetrahydrofolate + H+  (cytosol)
   Genes: k141_53_346

11. Aminomethyltransferase, EC 2.1.2.10
   5-Formyltetrahydrofolate + H+ => H2O + 5,10-Methenyltetrahydrofolate  (cytosol)
   Genes: k141_29_99

12. 5 formethyltetrahydrofolate cyclo ligase, EC 6.3.3.2
   5-Formyltetrahydrofolate + ATP => ADP + 5,10-Methenyltetrahydrofolate + Phosphate  (cytosol)
   Genes: k141_15_33

13. 5-Formyltetrahydrofolate, EC 2.1.2.5
   5-Formyltetrahydrofolate + L-Glutamate => N-Formyl-L-glutamate + 5,6,7,8-Tetrahydrofolate  (cytosol)
   Genes: k141_18_66

14. Methylenetetrahydrofolate dehydrogenase  NAD, EC 1.5.1.15
   5,10-Methylenetetrahydrofolate + NAD+ => 5,10-Methenyltetrahydrofolate + NADH  (cytosol)
   Genes: k141_24_5 or k141_73_139

15. 5,10-methylenetetrahydrofolate reductase (NADH), EC 1.5.1.20
   2 H+ + 5,10-Methylenetetrahydrofolate + NADH => 5-Methyltetrahydrofolate + NAD+  (cytosol)
   Genes: k141_39_6

16. 5 10 methylenetetrahydrofolatereductase  NADPH, EC 1.5.1.20
   2 H+ + 5,10-Methylenetetrahydrofolate + NADPH => 5-Methyltetrahydrofolate + NADP+  (cytosol)
   Genes: k141_11_5 or k141_39_6

17. 2-amino-4-hydroxy-6-hydroxymethyldihydropteridine diphosphokinase
   2 Amino 4 hydroxy 6 hydroxymethyl 7 8 dihydropteridine + ATP => 2 Amino 4 hydroxy 6 hydroxymethyl 7 8 dihydropteridine diphosphate + AMP + H+  (cytosol)
   Genes: k141_12_215 or k141_64_227 or k141_74_180

18. Dihydropteroate synthase, EC 2.5.1.15
   2 Amino 4 hydroxy 6 hydroxymethyl 7 8 dihydropteridine diphosphate + 4-Aminobenzoate => Dihydropteroate + Diphosphate  (cytosol)
   Genes: k141_74_180